One subsystem of AGORA2 Cutibacterium acnes HL067PA1, a genome-scale metabolic model of Cutibacterium acnes HL067PA1, version 2.01: 19 reactions and 23 genes.

1. ATP phosphoribosyltransferase, EC 2.4.2.17
   ATP + 5-Phospho-alpha-D-ribose 1-diphosphate => Diphosphate + 1-(5-Phosphoribosyl)-ATP  (cytosol)
   Genes: 765110.3.2014_1.peg

2. phosphoribosyl-ATP pyrophosphatase, EC 3.6.1.31
   Water + 1-(5-Phosphoribosyl)-ATP => proton + Diphosphate + 1-(5-Phosphoribosyl)-AMP  (cytosol)
   Genes: 765110.3.2013_4.peg

3. phosphoribosyl-AMP cyclohydrolase, EC 3.5.4.19
   Water + 1-(5-Phosphoribosyl)-AMP => 1-(5-Phosphoribosyl)-5-[(5-phosphoribosylamino)methylideneamino]imidazole-4-carboxamide  (cytosol)
   Genes: 765110.3.835_5.peg

4. 1-(5-phosphoribosyl)-5-[(5-phosphoribosylamino)methylideneamino)imidazole-4-carboxamide isomerase, EC 5.3.1.16
   1-(5-Phosphoribosyl)-5-[(5-phosphoribosylamino)methylideneamino]imidazole-4-carboxamide <=> 5-[(5-phospho-1-deoxyribulos-1-ylamino)methylideneamino]-1-(5-phosphoribosyl)imidazole-4-carboxamide  (cytosol)
   Genes: 765110.3.866_6.peg

5. Imidazole-glycerol-3-phosphate synthase, EC 2.4.2.-
   L-glutamine + 5-[(5-phospho-1-deoxyribulos-1-ylamino)methylideneamino]-1-(5-phosphoribosyl)imidazole-4-carboxamide => 5-Amino-1-(5-Phospho-D-ribosyl)imidazole-4-carboxamide + D-erythro-1-(Imidazol-4-yl)glycerol 3-phosphate + L-glutamate + proton  (cytosol)
   Genes: 765110.3.865_7.peg

6. imidazoleglycerol-phosphate dehydratase, EC 4.2.1.19
   D-erythro-1-(Imidazol-4-yl)glycerol 3-phosphate => Water + 3-(Imidazol-4-yl)-2-oxopropyl phosphate  (cytosol)
   Genes: 765110.3.864_8.peg

7. Histidinol-phosphate aminotransferase (EC 2.6.1.9)
   2-Oxoglutarate + L-Histidinol phosphate <=> L-glutamate + 3-(Imidazol-4-yl)-2-oxopropyl phosphate  (cytosol)
   Genes: 765110.3.863_9.peg

8. histidinol-phosphatase, EC 3.1.3.15
   Water + L-Histidinol phosphate => L-Histidinol + hydrogenphosphate  (cytosol)
   Genes: 765110.3.988_12.peg

9. histidinol dehydrogenase, EC 1.1.1.23
   Water + L-Histidinol + 2 Nicotinamide adenine dinucleotide => 3 proton + L-histidine + 2 Nicotinamide adenine dinucleotide - reduced  (cytosol)
   Genes: 765110.3.862_15.peg

10. Histidase, EC 4.3.1.3
   L-histidine => Ammonium + Urocanate  (cytosol)
   Genes: WP_002518175.1 or HMPREF9608_RS06495

11. Urocanase, EC 4.2.1.49
   Water + Urocanate => 4-Imidazolone-5-propanoate  (cytosol)
   Genes: WP_032500051.1 or HMPREF9608_RS06475

12. Imidazolonepropionase, EC 3.5.2.7
   4-Imidazolone-5-propanoate + Water => N-Formimidoyl-L-glutamate + proton  (cytosol)
   Genes: WP_002524477.1 or HMPREF9608_RS06490

13. formimidoylglutamase, EC 3.5.3.8
   N-Formimidoyl-L-glutamate + Water + proton => Formamide + L-glutamate  (cytosol)
   Genes: HMPREF9608_RS01090

14. N-Formimino-L-glutamate iminohydrolase, EC 3.5.3.8
   N-Formimidoyl-L-glutamate + Water + proton <=> N-Formyl-L-glutamate + Ammonium  (cytosol)
   Genes: HMPREF9608_RS06485

15. Nforglu[c] amidohydrolase irreversible
   Water + N-Formyl-L-glutamate => Formate + L-glutamate  (cytosol)
   Genes: HMPREF9608_RS06480

16. N-Formyl-L-aspartate amidohydrolase
   Water + N-Formyl-L-aspartate <=> L-aspartate + Formate  (cytosol)
   Genes: WP_002515543.1 or HMPREF9608_RS08185

17. L-histidinol:NAD+ oxidoreductase
   L-Histidinol + Nicotinamide adenine dinucleotide <=> proton + L-Histidinal + Nicotinamide adenine dinucleotide - reduced  (cytosol)
   Genes: (HMPREF9608_RS07400 or WP_002517847.1) or (HMPREF9608_RS07400 or WP_002517847.1)

18. L-histidinal:NAD+ oxidoreductase
   Water + L-Histidinal + Nicotinamide adenine dinucleotide => 2 proton + L-histidine + Nicotinamide adenine dinucleotide - reduced  (cytosol)
   Genes: (HMPREF9608_RS07400 or WP_002517847.1) or (HMPREF9608_RS07400 or WP_002517847.1)

19. Imidazole Acetaldeyde Dehydrogenase, EC 1.2.1.3
   Water + imidazole-4-acetaldehyde + Nicotinamide adenine dinucleotide => 2 proton + imidazol-4-ylacetate + Nicotinamide adenine dinucleotide - reduced  (cytosol)
   Genes: WP_002516030.1

Genes: 765110.3.2014_1.peg, HMPREF9608_RS01090, WP_002518175.1, HMPREF9608_RS06495, 765110.3.862_15.peg, HMPREF9608_RS07400, WP_002517847.1, 765110.3.988_12.peg, 765110.3.863_9.peg, 765110.3.865_7.peg, 765110.3.864_8.peg, WP_002516030.1, WP_002524477.1, HMPREF9608_RS06490, WP_002515543.1, HMPREF9608_RS08185, HMPREF9608_RS06485, HMPREF9608_RS06480, 765110.3.835_5.peg, 765110.3.2013_4.peg, 765110.3.866_6.peg, WP_032500051.1, HMPREF9608_RS06475

Subsystem: Histidine metabolism